One subsystem of 626935.0 (lanl/friendlyNets), a genome-scale metabolic model of Collinsella tanakaei: 3 reactions and 3 genes.
The model file names no subsystems; reactions are grouped by the subsystem or pathway that their identifiers have in BiGG, VMH, KEGG or MetaCyc, so a group may be only a fragment of its pathway.

1. Malonyl-CoA:[acyl-carrier-protein] S-malonyltransferase, EC 2.3.1.39, 2.3.1.85, 2.3.1.86
   Malonyl-CoA + H+ + ACP ⇌ Malonyl-acyl-carrierprotein- + CoA  (cytosol)
   Genes: PWM20046.1 or PWM13226.1

2. Palmitate:CoA ligase (AMP-forming), EC 6.2.1.3
   ATP + CoA + Palmitate → Palmitoyl-CoA + PPi + AMP + H+  (cytosol)
   Genes: PWM20045.1

3. acetyl-CoA:[acyl-carrier-protein] S-acetyltransferase, EC 2.3.1.179, 2.3.1.180, 2.3.1.38
   Acetyl-CoA + ACP ⇌ Acetyl-ACP + CoA  (cytosol)
   Genes: PWM20046.1 or PWM13226.1

Subsystem: Fatty acid biosynthesis